Oxidoreduction of electron transfer metabolites in an organism or community that the file does not name
Subsystem of SRR9222073.asm1 (Gibbons-Lab/2021_microbiome_course_data), a genome-scale metabolic model of an organism or community that the file does not name. It holds 4 reactions and 6 genes.
The model file names no subsystems; reactions are grouped by the subsystem or pathway that their identifiers have in BiGG, VMH, KEGG or MetaCyc, so a group may be only a fragment of its pathway.

1. CO2FO
   Carbon monoxide + Oxidized ferredoxin + H2O → CO2 + Reduced ferredoxin + 2 H+  (cytosol)
   Genes: k79_23_88

2. FNRR3
   Oxidized ferredoxin + Hydrogen → Reduced ferredoxin + 2 H+  (cytosol)
   Genes: k79_112_16 or k79_87_98

3. NADH dehydrogenase (ubiquinone-8 & 3.5 protons), EC 1.6.5.3
   4.5 H+ [cytosol] + NADH [cytosol] + Ubiquinone-8 [cytosol] → 3.5 H+ [extracellular space] + NAD+ [cytosol] + Ubiquinol-8 [cytosol]
   Genes: k79_87_107 and k79_87_98 and k79_87_99

4. Succinyl-coA reductase (NADPH), EC 1.2.1.76
   H+ + NADPH + Succinyl-CoA ⇌ CoA + NADP+ + Succinic semialdehyde  (cytosol)
   Genes: k79_87_28